Citrate cycle (TCA cycle) in Haloquadratum walsbyi (strain DSM 16790 / HBSQ001)
Subsystem of Path2Models BMID000000141138, a genome-scale metabolic model of Haloquadratum walsbyi (strain DSM 16790 / HBSQ001). It holds 25 reactions and 27 genes.
The model assigns no subsystems; reactions are grouped by the KEGG pathway of their KEGG reaction, so a group may be only a fragment of its pathway. Arrows are two-way because the pipeline did not curate directions.

- H(+) + oxalatosuccinate(3-) ⇌ CO(2) + 2-oxoglutarate in the intracellular. oxalosuccinate carboxy-lyase (2-oxoglutarate-forming) (EC 1.1.1.41, 1.1.1.42, 4.1.1.-), encoded by icd or MetaCyc_GJSR_2330_MONOMER.
- 2 H(+) + CO(2) + 2 reduced ferredoxin + succinyl-CoA(5-) ⇌ CoA + 2 oxidized ferredoxin + 2-oxoglutarate in the intracellular. 2-oxoglutarate:ferredoxin oxidoreductase (decarboxylating) (EC 1.2.7.3), encoded by HQ_RS02740 or HQ_RS02745 or HQ_RS12035 or HQ_RS12040 or HQ_RS00465.
- NAD(+) + isocitrate(3-) ⇌ NADH(2-) + CO(2) + 2-oxoglutarate in the intracellular. Isocitrate:NAD+ oxidoreductase (decarboxylating) (EC 1.1.1.286, 1.1.1.41), encoded by icd.
- 2 H(+) + 2-oxoglutarate + Thiamine diphosphate ⇌ CO(2) + 3-Carboxy-1-hydroxypropyl-ThPP in the intracellular. R00621 (EC 1.2.4.2), encoded by HQ_RS00465 or HQ_RS02740 or HQ_RS02745 or HQ_RS12035 or HQ_RS12040.
- [Dihydrolipoyllysine-residue succinyltransferase] S-succinyldihydrolipoyllysine + Thiamine diphosphate ⇌ 3-Carboxy-1-hydroxypropyl-ThPP + Enzyme N6-(lipoyl)lysine in the intracellular. R03316 (EC 1.2.4.2), encoded by HQ_RS00465 or HQ_RS02740 or HQ_RS02745 or HQ_RS12035 or HQ_RS12040.
- H(+) + NADH(2-) + Enzyme N6-(lipoyl)lysine ⇌ dihydrolipoylprotein + NAD(+) in the intracellular. enzyme N6-(dihydrolipoyl)lysine:NAD+ oxidoreductase (EC 1.8.1.4), encoded by HQ_RS00465 or HQ_RS02740 or HQ_RS02745 or HQ_RS12035 or HQ_RS12040.
- dihydrolipoylprotein + succinyl-CoA(5-) ⇌ CoA + [Dihydrolipoyllysine-residue succinyltransferase] S-succinyldihydrolipoyllysine in the intracellular. succinyl-CoA:enzyme N6-(dihydrolipoyl)lysine S-succinyltransferase (EC 2.3.1.61), encoded by HQ_RS00465 or HQ_RS02740 or HQ_RS02745 or HQ_RS12035 or HQ_RS12040.
- dihydrolipoylprotein + acetyl-CoA(4-) ⇌ CoA + [Dihydrolipoyllysine-residue acetyltransferase] S-acetyldihydrolipoyllysine in the intracellular. acetyl-CoA:enzyme N6-(dihydrolipoyl)lysine S-acetyltransferase (EC 2.3.1.12), encoded by HQ_RS00465.
- H(+) + [Dihydrolipoyllysine-residue acetyltransferase] S-acetyldihydrolipoyllysine + Thiamine diphosphate ⇌ 2-Hydroxyethyl-ThPP + Enzyme N6-(lipoyl)lysine in the intracellular. R03270 (EC 1.2.4.1), encoded by HQ_RS00465.
- H(+) + H(+) + pyruvate + Thiamine diphosphate ⇌ CO(2) + 2-Hydroxyethyl-ThPP in the intracellular. pyruvate:thiamin diphosphate acetaldehydetransferase (decarboxylating) (EC 1.2.4.1, 2.2.1.6, 4.1.1.1), encoded by ilvB or ilvN or HQ_RS00465.
- H(+) + CO(2) + reduced ferredoxin + acetyl-CoA(4-) ⇌ CoA + oxidized ferredoxin + pyruvate in the intracellular. pyruvate:ferredoxin 2-oxidoreductase (CoA-acetylating) (EC 1.2.7.-, 1.2.7.1), encoded by HQ_RS00465 or MetaCyc_GJSR_2479_MONOMER or MetaCyc_GJSR_2480_MONOMER.
- CO(2) + ADP + phosphoenolpyruvate ⇌ ATP + oxaloacetate in the intracellular. ATP:oxaloacetate carboxy-lyase (transphosphorylating;phosphoenolpyruvate-forming) (EC 4.1.1.49), encoded by ppc.
- H2O + acetyl-CoA(4-) + oxaloacetate ⇌ H(+) + CoA + citrate in the intracellular. acetyl-CoA:oxaloacetate C-acetyltransferase (thioester-hydrolysing) (EC 2.3.3.1, 2.3.3.3, 4.1.3.7), encoded by citZ or MetaCyc_GJSR_369_MONOMER.
- H2O + cis-aconitate(3-) ⇌ citrate in the intracellular. citrate hydro-lyase (cis-aconitate-forming) (EC 4.2.1.3, 4.2.1.4), encoded by HQ_RS10820 or MetaCyc_GJSR_2228_MONOMER.
- CoA + citrate + ATP ⇌ acetyl-CoA(4-) + oxaloacetate + ADP + phosphate in the intracellular. acetyl-CoA:oxaloacetate C-acetyltransferase [(pro-S)-carboxymethyl-forming, ADP-phosphorylating] (EC 2.3.3.8, 4.1.3.6), encoded by citZ.
- H(+) + NADH(2-) + oxaloacetate ⇌ NAD(+) + (S)-malate in the intracellular. (S)-malate:NAD+ oxidoreductase (EC 1.1.1.299, 1.1.1.37, 1.1.1.38), encoded by mdh or MetaCyc_GJSR_2595_MONOMER.
- H2O + fumarate(2-) ⇌ (S)-malate in the intracellular. (S)-malate hydro-lyase (fumarate-forming) (EC 4.2.1.2), encoded by HQ_RS07505 or MetaCyc_GJSR_1562_MONOMER.
- H(+) + oxaloacetate + GTP ⇌ CO(2) + GDP(2-) + phosphoenolpyruvate in the intracellular. GTP:oxaloacetate carboxy-lyase (adding GTP;phosphoenolpyruvate-forming) (EC 4.1.1.32), encoded by ppc.
- H(+) + CO(2) + phosphoenolpyruvate + IDP ⇌ ITP(3-) + oxaloacetate in the intracellular. ITP:oxaloacetate carboxy-lyase (adding ITP; phosphoenolpyruvate-forming) (EC 4.1.1.32, 4.1.1.49), encoded by ppc.
- H(+) + phosphate + IDP + succinyl-CoA(5-) ⇌ CoA + succinate(2-) + ITP(3-) in the intracellular. Succinate:CoA ligase (IDP-forming) (EC 6.2.1.4), encoded by sucD or sucC.
- ADP + phosphate + succinyl-CoA(5-) ⇌ CoA + succinate(2-) + ATP in the intracellular. Succinate:CoA ligase (ADP-forming) (EC 6.2.1.4, 6.2.1.5), encoded by sucD or sucC.
- H(+) + CoA + succinate(2-) + GTP ⇌ GDP(2-) + phosphate + succinyl-CoA(5-) in the intracellular. Succinate:CoA ligase (GDP-forming) (EC 6.2.1.4), encoded by sucD or sucC.
- succinate(2-) + Ubiquinone ⇌ Ubiquinol + fumarate(2-) in the intracellular. Succinate:ubiquinone oxidoreductase (EC 1.3.5.1), encoded by HQ_RS07360 or HQ_RS10175 or HQ_RS10180 or HQ_RS10185 or sdhC.
- H(+) + oxalatosuccinate(3-) + NADPH ⇌ NADP(+) + isocitrate(3-) in the intracellular. Isocitrate:NADP+ oxidoreductase (EC 1.1.1.42), encoded by icd.
- H2O + cis-aconitate(3-) ⇌ isocitrate(3-) in the intracellular. isocitrate hydro-lyase (cis-aconitate-forming) (EC 4.2.1.3), encoded by HQ_RS10820.

Genes: HQ_RS00465, HQ_RS02740, HQ_RS02745, HQ_RS12035, HQ_RS12040, sucD, sucC, icd, MetaCyc_GJSR_2330_MONOMER, HQ_RS07505, MetaCyc_GJSR_1562_MONOMER, HQ_RS10820, MetaCyc_GJSR_2228_MONOMER, citZ, MetaCyc_GJSR_369_MONOMER, mdh, MetaCyc_GJSR_2595_MONOMER, ilvB, ilvN, MetaCyc_GJSR_2479_MONOMER, MetaCyc_GJSR_2480_MONOMER, ppc, HQ_RS07360, HQ_RS10175, HQ_RS10180, HQ_RS10185, sdhC